AGORA2 Vibrio fluvialis I21563: NAD metabolism
Organism: Vibrio fluvialis I21563
17 reactions and 17 genes.

1. L-aspartate oxidase (ASPO1), EC 1.4.3.16
   L-aspartate + H2O + O2 -> Hydrogen peroxide + Ammonium + Oxaloacetate  (cytosol)
   Genes: g.210315.CDS.3333

2. L-aspartate oxidase (ASPO6), EC 1.4.3.16
   L-aspartate + O2 -> Hydrogen peroxide + H+ + Iminoaspartate  (cytosol)
   Genes: g.210315.CDS.3333

3. quinolinate synthase (QULNS), EC 4.1.99.-
   Dihydroxyacetone phosphate + Iminoaspartate -> 2 H2O + phosphate + quinolinate(2-)  (cytosol)
   Genes: g.210315.CDS.1781

4. Nicotinate-Nucleotide Diphosphorylase (Carboxylating) (NNDPR), EC 2.4.2.19
   2 H+ + 5-Phospho-alpha-D-ribose 1-diphosphate + quinolinate(2-) -> CO2 + Nicotinate D-ribonucleotide + Diphosphate  (cytosol)
   Genes: g.210315.CDS.1706

5. Nicotinate-Nucleotide Adenylyltransferase (NNATr), EC 2.7.7.1, 2.7.7.18
   ATP + H+ + Nicotinate D-ribonucleotide -> Deamino-NAD+ + Diphosphate  (cytosol)
   Genes: ((g.210315.CDS.2666)) or ((g.210315.CDS.2666))

6. NAD synthase (nh3) (NADS1), EC 6.3.1.5, 6.3.5.1
   ATP + Deamino-NAD+ + Ammonium -> AMP + H+ + NAD+ + Diphosphate  (cytosol)
   Genes: g.210315.CDS.2494

7. Nicotinate-nucleotide dimethylbenzimidazole phosphoribosyltransferase (NNDMBRT), EC 2.4.2.21
   5,6-Dimethylbenzimidazole + Nicotinate D-ribonucleotide -> N1-(5-Phospho-alpha-D-ribosyl)-5,6-dimethylbenzimidazole + H+ + Nicotinate  (cytosol)
   Genes: g.210315.CDS.3276

8. NAPRTase (NAPRT), EC 2.4.2.11
   H+ + Nicotinate + 5-Phospho-alpha-D-ribose 1-diphosphate -> Nicotinate D-ribonucleotide + Diphosphate  (cytosol)
   Genes: g.210315.CDS.1494

9. Nicotinate D-Ribonucleotide Phosphohydrolase (NT5C), EC 3.1.3.-, 3.1.3.5
   H2O + Nicotinate D-ribonucleotide -> Nicotinate D-ribonucleoside + phosphate  (cytosol)
   Genes: g.210315.CDS.1564 or g.210315.CDS.3146

10. nucleotide phosphatase (NP1_r), EC 2.4.2.1
   H+ + Nicotinate + alpha-D-Ribose 1-phosphate <-> Nicotinate D-ribonucleoside + phosphate  (cytosol)
   Genes: g.210315.CDS.1230 or g.210315.CDS.930

11. NAD Kinase (NADK), EC 2.7.1.23
   ATP + NAD+ -> ADP + H+ + NADP+  (cytosol)
   Genes: g.210315.CDS.2887

12. NAD kinase (dTTP) (NADK2), EC 2.7.1.23
   dTTP + NAD+ -> dTDP + H+ + NADP+  (cytosol)
   Genes: g.210315.CDS.2887

13. nicotinamide-nucleotide adenylyltransferase (NMNAT), EC 2.7.7.1, 2.7.7.18
   ATP + H+ + NMN -> NAD+ + Diphosphate  (cytosol)
   Genes: g.210315.CDS.2666

14. NMN phosphatase (NMNPH), EC 3.1.3.2
   ADP + H+ + NMN -> ATP + N-Ribosylnicotinamide  (cytosol)
   Genes: g.210315.CDS.1104

15. Purine-Nucleoside Phosphorylase (PNP), EC 2.4.2.-, 2.4.2.1
   phosphate + N-Ribosylnicotinamide <-> H+ + Nicotinamide + alpha-D-Ribose 1-phosphate  (cytosol)
   Genes: g.210315.CDS.1230 or g.210315.CDS.930

16. nicotinamidase (NNAM), EC 3.5.1.19
   H2O + Nicotinamide -> Nicotinate + Ammonium  (cytosol)
   Genes: g.210315.CDS.3448

17. NAD(P) transhydrogenase (B-specific) (THD1), EC 1.6.1.1
   NAD+ + NADPH <-> NADH + NADP+  (cytosol)
   Genes: ((g.210315.CDS.3094)) or ((g.210315.CDS.1413)) or ((g.210315.CDS.1799))

Genes: g.210315.CDS.3333, g.210315.CDS.2887, g.210315.CDS.2494, g.210315.CDS.1494, g.210315.CDS.2666, g.210315.CDS.1104, g.210315.CDS.3448, g.210315.CDS.3276, g.210315.CDS.1706, g.210315.CDS.1230, g.210315.CDS.930, g.210315.CDS.1564, g.210315.CDS.3146, g.210315.CDS.1781, g.210315.CDS.3094, g.210315.CDS.1413, g.210315.CDS.1799